One subsystem of SRR9220450.asm1 (Gibbons-Lab/2021_microbiome_course_data), a genome-scale metabolic model of an organism or community that the file does not name: 105 reactions and 117 genes.
The model file names no subsystems; reactions are grouped by the subsystem or pathway that their identifiers have in BiGG, VMH, KEGG or MetaCyc, so a group may be only a fragment of its pathway.

reaction | equation | compartment | EC | gene rule | PMID
Arsenate reductase | Arsenate + 2 Reduced glutathione + 2 H+ -> Arsenite + Oxidized glutathione + H2O | cytosol | 1.20.4.1 | k141_124_229 or (k141_26_26 and k141_92_37) | -
Calcium (Ca+2) transport out via proton antiport (periplasm) | Calcium [cytosol] + H+ [periplasm] -> Calcium [periplasm] + H+ [cytosol] | several | - | k141_34_53 | -
Calcium / sodium antiporter (1:1) | Calcium [cytosol] + Sodium [periplasm] <-> Calcium [periplasm] + Sodium [cytosol] | several | - | k141_110_72 | -
Coprogen(Fe(III)) reductase | 2 Coprogen + Reduced FMN -> 2 Coprogen unloaded (no Fe(III)) + 2 Fe2+ + FMN C17H19N4O9P + 2 H+ | cytosol | - | - | -
Coprogen unloaded secretion | Coprogen unloaded (no Fe(III)) [cytosol] + H+ [periplasm] -> Coprogen unloaded (no Fe(III)) [periplasm] + H+ [cytosol] | several | - | - | -
Coprogen unloaded secretion (extracellular) | Coprogen unloaded (no Fe(III)) [periplasm] + H+ [periplasm] -> Coprogen unloaded (no Fe(III)) [extracellular space] + H+ [cytosol] | several | - | - | -
Iron (Fe+2) transport out via proton antiport (periplasm) | Fe2+ [cytosol] + H+ [periplasm] -> Fe2+ [periplasm] + H+ [cytosol] | several | - | k141_71_45 | -
Iron (II) transport via ABC system (periplasm) | ATP [cytosol] + Fe2+ [periplasm] + H2O [cytosol] -> ADP [cytosol] + Fe2+ [cytosol] + H+ [cytosol] + Phosphate [cytosol] | several | - | k141_26_130 or (k141_9_72 and k141_9_73 and k141_9_74 and k141_9_75) | -
Iron (II) transport in via proton symport (periplasm) | Fe2+ [periplasm] + H+ [periplasm] -> Fe2+ [cytosol] + H+ [cytosol] | several | - | k141_124_127 | -
Iron (+2) transport in via permease (no H+) | Fe2+ [periplasm] -> Fe2+ [cytosol] | several | - | k141_118_81 | -
Ferroxidase | 4 Fe2+ + 4 H+ + O2 -> 4 Iron (Fe3+) + 2 H2O | periplasm | 1.16.3.1 | k141_14_3 or k141_98_78 | -
Iron (III) transport via ABC system (periplasm to cytoplasm) | ATP [cytosol] + Iron (Fe3+) [periplasm] + H2O [cytosol] -> ADP [cytosol] + Iron (Fe3+) [cytosol] + H+ [cytosol] + Phosphate [cytosol] | several | 3.6.3.30 | k141_60_214 or (k141_124_147 and k141_98_130) or (k141_124_147 and k141_98_206) or (k141_60_214 and k141_9_24) | -
Cuprous Oxidase (Cu+1) | 4 Cu+ + 4 H+ + O2 -> 4 Copper + 2 H2O | periplasm | 1.16.3 | k141_98_78 | -
Copper transport in via permease (no H+) | Copper [periplasm] -> Copper [cytosol] | several | - | k141_118_81 | -
Copper (Cu+2) ABC transporter (periplasm) | ATP [cytosol] + Copper [cytosol] + H2O [cytosol] -> ADP [cytosol] + Copper [periplasm] + H+ [cytosol] + Phosphate [cytosol] | several | 3.6.3.4 | k141_18_64 or k141_26_67 | -
Cyanide sulfurtransferase (periplasmic) | Hydrogen cyanide + Thiosulfate -> H+ + Sulfite + Thiocyanate | periplasm | 2.8.1.1 | k141_34_145 or k141_60_213 | -
23dhbsz3  Fe III import | 2-3-dihydroxybenzoylserine trimer-Fe-III [extracellular space] + H+ [periplasm] -> 2-3-dihydroxybenzoylserine trimer-Fe-III [periplasm] + H+ [cytosol] | several | - | (k141_118_117 and k141_118_118 and k141_34_86 and k141_41_2) or (k141_118_117 and k141_118_118 and k141_34_86 and k141_96_97) | -
23dhbsz3 Fe III transport via ABC system periplasm | ATP [cytosol] + 2-3-dihydroxybenzoylserine trimer-Fe-III [periplasm] + H2O [cytosol] -> ADP [cytosol] + 2-3-dihydroxybenzoylserine trimer-Fe-III [cytosol] + H+ [cytosol] + Phosphate [cytosol] | several | - | k141_41_11 and k141_41_7 and k141_41_8 and k141_41_9 | -
Fe(III)-(2,3-dihydroxybenzoylserine)3 reductase via NADPH | 2 2-3-dihydroxybenzoylserine trimer-Fe-III + NADPH -> 2 2-3-dihydroxybenzoylserine trimer + 2 Fe2+ + 3 H+ + NADP+ | cytosol | - | k141_118_57 | -
23DHBS polymer hydrolase | 2-3-dihydroxybenzoylserine trimer + H2O -> 2-3-dihydroxybenzoylserine dimer + 2,3-dihydroxybenzoylserine + H+ | cytosol | - | k141_41_3 | -
23DHBS polymer hydrolase | 2-3-dihydroxybenzoylserine dimer + H2O -> 2 2,3-dihydroxybenzoylserine + H+ | cytosol | - | k141_41_3 | -
Fe3dhbzs3 Fe III reduction and offloading | FADH2 + 2 2-3-dihydroxybenzoylserine trimer-Fe-III -> 2 2-3-dihydroxybenzoylserine trimer + FAD + 2 Fe2+ + 4 H+ | cytosol | - | k141_41_3 | -
Fe3dhbzs3 Fe III reduction and offloading | 2 2-3-dihydroxybenzoylserine trimer-Fe-III + Reduced FMN -> 2 2-3-dihydroxybenzoylserine trimer + 2 Fe2+ + FMN C17H19N4O9P + 4 H+ | cytosol | - | k141_41_3 | -
Fe3dhbzs3 Fe III reduction and offloading | 2 2-3-dihydroxybenzoylserine trimer-Fe-III + Reduced riboflavin -> 2 2-3-dihydroxybenzoylserine trimer + 2 Fe2+ + 4 H+ + Riboflavin C17H20N4O6 | cytosol | - | k141_41_3 | -
FMNH2-dependent monooxygenase | Reduced FMN + Isethionic acid + O2 -> FMN C17H19N4O9P + Glycolaldehyde + H2O + H+ + Sulfite | cytosol | 1.14.14.5 | k141_25_73 | -
FMNH2-dependent monooxygenase (methanesulfonate) | Reduced FMN + Methanesulfonate + O2 -> Formaldehyde + FMN C17H19N4O9P + H2O + H+ + Sulfite | cytosol | 1.14.14.34, 1.14.14.5 | k141_25_73 | -
FMNH2-dependent monooxygenase (ethanesulfonate) | Ethanesulfonate + Reduced FMN + O2 -> Acetaldehyde + FMN C17H19N4O9P + H2O + H+ + Sulfite | cytosol | - | k141_25_73 | -
FMNH2-dependent monooxygenase (butanesulfonate) | Butanesulfonate + Reduced FMN + O2 -> Butanal + FMN C17H19N4O9P + H2O + H+ + Sulfite | cytosol | 1.14.14.5 | k141_25_73 | -
FMNH2-dependent monooxygenase (sulfoacetate) | Reduced FMN + O2 + Sulfoacetate -> FMN C17H19N4O9P + Glyoxylate + H2O + H+ + Sulfite | cytosol | - | k141_25_73 | -
Ferric-dicitrate reductase via nadph | 2 Fe(III)dicitrate + NADPH -> 4 Citrate + 2 Fe2+ + H+ + NADP+ | cytosol | - | k141_118_57 | -
Iron transport from ferric-dicitrate via ABC system (periplasm) | ATP [cytosol] + Fe(III)dicitrate [periplasm] + H2O [cytosol] -> ADP [cytosol] + 2 Citrate [cytosol] + Iron (Fe3+) [cytosol] + H+ [cytosol] + Phosphate [cytosol] | several | - | k141_98_50 or (k141_26_18 and k141_34_29 and k141_34_30) or (k141_98_48 and k141_98_49 and k141_98_50) or (k141_123_4 and k141_123_5 and k141_123_6 and k141_123_7) | -
Ferric 2,3-dihydroxybenzoylserine transport via ABC system (periplasm) | ATP [cytosol] + Ferric 2,3-dihydroxybenzoylserine [periplasm] + H2O [cytosol] -> ADP [cytosol] + Ferric 2,3-dihydroxybenzoylserine [cytosol] + H+ [cytosol] + Phosphate [cytosol] | several | - | k141_41_11 and k141_41_7 and k141_41_8 and k141_41_9 | -
Release of Fe(III) from ferric 2,3-dihydroxybenzoylserine | Ferric 2,3-dihydroxybenzoylserine -> 2,3-dihydroxybenzoylserine + Iron (Fe3+) | cytosol | - | - | -
Ferric-dicitrate transport via ABC system (periplasm) | ATP [cytosol] + Fe(III)hydroxamate [periplasm] + H2O [cytosol] -> ADP [cytosol] + Fe(III)hydroxamate [cytosol] + H+ [cytosol] + Phosphate [cytosol] | several | - | k141_98_48 and k141_98_49 and k141_98_50 | -
Fe(III)hydroxamate reductase | 2 Fe(III)hydroxamate + Reduced FMN -> 2 Fe2+ + 2 Fe(III)hydoxamate, unloaded + FMN C17H19N4O9P + 2 H+ | cytosol | - | - | -
Fe(III)hydroxamate unloaded secretion | Fe(III)hydoxamate, unloaded [cytosol] + H+ [periplasm] -> Fe(III)hydoxamate, unloaded [periplasm] + H+ [cytosol] | several | - | - | -
Fe(III)hydroxamate unloaded secretion (extracellular) | Fe(III)hydoxamate, unloaded [periplasm] + H+ [periplasm] -> Fe(III)hydoxamate, unloaded [extracellular space] + H+ [cytosol] | several | - | - | -
Fe-enterobactin transport via ABC system (periplasm) | ATP [cytosol] + Fe-enterobactin [periplasm] + H2O [cytosol] -> ADP [cytosol] + Fe-enterobactin [cytosol] + H+ [cytosol] + Phosphate [cytosol] | several | 3.6.3.34 | k141_41_11 and k141_41_7 and k141_41_8 and k141_41_9 | -
Enterochelin Esterase (Fe containing) | Fe-enterobactin + 3 H2O -> 3 2,3-dihydroxybenzoylserine + Iron (Fe3+) + 2 H+ | cytosol | - | k141_41_3 | -
Enterochelin Esterase (Fe containing) | Fe-enterobactin + H2O + H+ -> 2-3-dihydroxybenzoylserine trimer-Fe-III | cytosol | - | k141_41_3 | -
Fe-enterobactin reduction (Fe(III)-unloading) | FADH2 + 2 Fe-enterobactin -> 2 Enterochelin + FAD + 2 Fe2+ + 2 H+ | cytosol | - | k141_41_3 | -
Enterochelin Esterase | Enterochelin + 3 H2O -> 3 2,3-dihydroxybenzoylserine + 2 H+ | cytosol | 3.1.1 | k141_41_3 | -
Enterobactin hydrolase | Enterochelin + H2O -> 2-3-dihydroxybenzoylserine trimer | cytosol | - | k141_41_3 | -
Fe-enterobactin reduction (Fe(III)-unloading) | 2 Fe-enterobactin + Reduced FMN -> 2 Enterochelin + 2 Fe2+ + FMN C17H19N4O9P + 2 H+ | cytosol | - | k141_41_3 | -
Fe-enterobactin reduction (Fe(III)-unloading) | 2 Fe-enterobactin + Reduced riboflavin -> 2 Enterochelin + 2 Fe2+ + 2 H+ + Riboflavin C17H20N4O6 | cytosol | - | k141_41_3 | -
Fe-enterobactin reduction via nadph | 2 Fe-enterobactin + NADPH -> 2 Enterochelin + 2 Fe2+ + H+ + NADP+ | cytosol | - | k141_118_57 | -
Enterochelin transport (secretion periplasm) | Enterochelin [periplasm] + H+ [periplasm] -> Enterochelin [extracellular space] + H+ [cytosol] | several | - | k141_118_88 | -
Ferroxamine transport via ABC system (periplasm) | ATP [cytosol] + Generic ferrioxamine-Fe-III [periplasm] + H2O [cytosol] -> ADP [cytosol] + Generic ferrioxamine-Fe-III [cytosol] + H+ [cytosol] + Phosphate [cytosol] | several | - | k141_98_50 or (k141_26_18 and k141_34_29 and k141_34_30) or (k141_98_48 and k141_98_49 and k141_98_50) | -
Ferroxamine reductase | FADH2 + 2 Generic ferrioxamine-Fe-III -> FAD + 2 Fe2+ + 2 Ferroxamine minus Fe(3) + 2 H+ | cytosol | - | k141_102_11 or k141_78_7 | -
Ferroxamine (minus Fe3) secretion (to periplasm) | Ferroxamine minus Fe(3) [cytosol] + H+ [periplasm] -> Ferroxamine minus Fe(3) [periplasm] + H+ [cytosol] | several | - | - | -
Ferroxamine (minus Fe3) secretion (to extracellular) | Ferroxamine minus Fe(3) [periplasm] + H+ [periplasm] -> Ferroxamine minus Fe(3) [extracellular space] + H+ [cytosol] | several | - | - | -
Ferroxamine reductase | 2 Generic ferrioxamine-Fe-III + Reduced FMN -> 2 Fe2+ + 2 Ferroxamine minus Fe(3) + FMN C17H19N4O9P + 2 H+ | cytosol | - | k141_102_11 or k141_78_7 | -
Ferroxamine reductase | 2 Generic ferrioxamine-Fe-III + Reduced riboflavin -> 2 Fe2+ + 2 Ferroxamine minus Fe(3) + 2 H+ + Riboflavin C17H20N4O6 | cytosol | - | k141_102_11 or k141_78_7 | -
Mercury (Hg+2) ABC transporter (periplasm) | ATP [cytosol] + H2O [cytosol] + Mercury charged 2 [cytosol] -> ADP [cytosol] + H+ [cytosol] + Mercury charged 2 [periplasm] + Phosphate [cytosol] | several | - | k141_26_67 | -
Mercury (Hg+2) transport out via proton antiport (periplasm) | H+ [periplasm] + Mercury charged 2 [cytosol] -> H+ [cytosol] + Mercury charged 2 [periplasm] | several | - | k141_71_45 | -
Magnesium (+2) transport in via diffusion | Magnesium [periplasm] -> Magnesium [cytosol] | several | - | k141_34_167 or k141_78_33 | -
Magnesium (Mg+2) ABC transporter (ubtake, periplasm) | ATP [cytosol] + H2O [cytosol] + Magnesium [periplasm] -> ADP [cytosol] + H+ [cytosol] + Magnesium [cytosol] + Phosphate [cytosol] | several | 3.6.3.2 | k141_102_138 or k141_26_12 | -
Molybdate transport via ABC system (periplasm) | ATP [cytosol] + H2O [cytosol] + Molybdate [periplasm] -> ADP [cytosol] + H+ [cytosol] + Molybdate [cytosol] + Phosphate [cytosol] | several | 3.6.3.29 | k141_41_164 or (k141_41_164 and k141_41_165) or (k141_124_147 and k141_124_148 and k141_124_149) or (k141_41_163 and k141_41_164 and k141_41_165) or (k141_124_147 and k141_124_148 and k141_124_149 and k141_124_150) or (k141_124_147 and k141_124_148 and k141_124_149 and k141_71_48) | -
Nitrious oxide transport (diffusion) | Nitrous oxide [periplasm] <-> Nitrous oxide [cytosol] | several | - | none (spontaneous) | -
Sodium proton antiporter (H:NA is 1.5) (periplasm) | 3 H+ [periplasm] + 2 Sodium [cytosol] -> 3 H+ [cytosol] + 2 Sodium [periplasm] | several | - | k141_34_14 | -
Sodium proton antiporter (H:NA is 2) (periplasm) | 2 H+ [periplasm] + Sodium [cytosol] -> 2 H+ [cytosol] + Sodium [periplasm] | several | - | k141_98_180 | -
Sodium transport out via proton antiport (cytoplasm to periplasm) | H+ [periplasm] + Sodium [cytosol] -> H+ [cytosol] + Sodium [periplasm] | several | - | k141_18_69 or k141_26_183 or k141_34_21 or k141_34_53 or k141_56_45 | -
Ammonia reversible transport (periplasm) | Ammonium [periplasm] <-> Ammonium [cytosol] | several | - | k141_18_95 (can also be spontaneous) | -
NO transport (diffusion) | Nitric oxide [periplasm] <-> Nitric oxide [cytosol] | several | - | none (spontaneous) | -
O2 transport via diffusion (periplasm) | O2 [periplasm] <-> O2 [cytosol] | several | - | none (spontaneous) | -
Phosphate reversible transport via symport (periplasm) | H+ [periplasm] + Phosphate [periplasm] -> H+ [cytosol] + Phosphate [cytosol] | several | - | k141_118_134 or k141_26_39 | -
Phosphate export via facillated diffusion (periplasm) | Phosphate [cytosol] -> Phosphate [periplasm] | several | - | k141_109_9 | -
Phosphate transport via ABC system (uptake, periplasm) | ATP [cytosol] + H2O [cytosol] + Phosphate [periplasm] -> ADP [cytosol] + H+ [cytosol] + 2 Phosphate [cytosol] | several | 3.6.3.27 | (k141_7_57 and k141_7_58 and k141_7_59) or (k141_7_57 and k141_7_58 and k141_7_59 and k141_7_60) | -
Salmochelin S4 Fe III transport via ABC system periplasm | ATP [cytosol] + H2O [cytosol] + Salmochelin-S4-Fe-III [periplasm] -> ADP [cytosol] + H+ [cytosol] + Phosphate [cytosol] + Salmochelin-S4-Fe-III [cytosol] | several | - | k141_41_11 and k141_41_7 and k141_41_8 and k141_41_9 | -
Salmochelin S4 Fe III reduction Fe III unloading | FADH2 + 2 Salmochelin-S4-Fe-III -> FAD + 2 Fe2+ + 4 H+ + 2 Salmochelin-S4 | cytosol | - | - | -
Salmochelin S4 transport secretion periplasm | H+ [periplasm] + Salmochelin-S4 [periplasm] -> H+ [cytosol] + Salmochelin-S4 [extracellular space] | several | - | - | -
Selenite transport via diffusion, cytosol | Selenite [extracellular space] <-> Selenite [cytosol] | several | - | - | -
Selenatenate transport via ABC system (periplasm) | ATP [cytosol] + H2O [cytosol] + Selenate [periplasm] -> ADP [cytosol] + H+ [cytosol] + Phosphate [cytosol] + Selenate [cytosol] | several | - | (k141_124_147 and k141_124_149 and k141_71_48) or (k141_18_178 and k141_18_179 and k141_18_180) or (k141_25_72 and k141_25_74 and k141_25_75) or (k141_124_147 and k141_124_148 and k141_124_149 and k141_124_150) or (k141_124_147 and k141_124_148 and k141_124_149 and k141_71_48) | -
Selenate reductase | Menaquinol 8 + Selenate -> H2O + Menaquinone 8 + Selenite | cytosol | - | k141_118_274 or (k141_60_380 and k141_60_381) or (k141_60_380 and k141_60_381 and k141_60_382 and k141_60_383) | -
Selenate transport via proton symport (periplasm) | 2 H+ [periplasm] + Selenate [periplasm] -> 2 H+ [cytosol] + Selenate [cytosol] | several | - | k141_124_147 and k141_124_148 and k141_124_149 and k141_124_150 | -
Selenite ABC transporter (periplasm) | ATP [cytosol] + H2O [cytosol] + Selenite [periplasm] -> ADP [cytosol] + H+ [cytosol] + Phosphate [cytosol] + Selenite [cytosol] | several | - | (k141_124_147 and k141_124_148 and k141_124_149 and k141_124_150) or (k141_124_147 and k141_124_148 and k141_124_149 and k141_71_48) | -
Selenite transport via proton symport (periplasm) | H+ [periplasm] + Selenite [periplasm] -> H+ [cytosol] + Selenite [cytosol] | several | - | k141_124_147 and k141_124_148 and k141_124_149 and k141_124_150 | -
Sulfate transport in via proton symport (periplasm to cytoplasm) | H+ [periplasm] + Sulfate [periplasm] -> H+ [cytosol] + Sulfate [cytosol] | several | - | k141_124_139 or k141_34_42 | -
Sulfate transport via ABC system (periplasm) | ATP [cytosol] + H2O [cytosol] + Sulfate [periplasm] -> ADP [cytosol] + H+ [cytosol] + Phosphate [cytosol] + Sulfate [cytosol] | several | 3.6.3.25 | (k141_124_147 and k141_124_148 and k141_124_149) or (k141_41_163 and k141_41_164 and k141_41_165) or (k141_124_147 and k141_124_148 and k141_124_149 and k141_124_150) or (k141_124_147 and k141_124_148 and k141_124_149 and k141_71_48) | -
Thiosulfate transport via ABC system (periplasm) | ATP [cytosol] + H2O [cytosol] + Thiosulfate [periplasm] -> ADP [cytosol] + H+ [cytosol] + Phosphate [cytosol] + Thiosulfate [cytosol] | several | 3.6.3.25 | (k141_124_147 and k141_124_148 and k141_124_149) or (k141_124_147 and k141_124_148 and k141_124_149 and k141_124_150) or (k141_124_147 and k141_124_148 and k141_124_149 and k141_71_48) | -
Cadmium (Cd+2) ABC transporter (periplasm) | ATP [cytosol] + Cadmium [cytosol] + H2O [cytosol] -> ADP [cytosol] + Cadmium [periplasm] + H+ [cytosol] + Phosphate [cytosol] | several | 3.6.3.3, 3.6.3.46 | k141_26_67 | -
Cadmium (+2) transport in via permease (no H+) | Cadmium [periplasm] -> Cadmium [cytosol] | several | - | k141_118_81 | -
Cadmium (Cd+2) transport out via proton antiport (periplasm) | Cadmium [cytosol] + H+ [periplasm] -> Cadmium [periplasm] + H+ [cytosol] | several | - | k141_41_152 or k141_71_45 | -
Chloride transport out via proton antiport (2:1) (periplasm) | 2 Chloride [cytosol] + H+ [periplasm] -> 2 Chloride [periplasm] + H+ [cytosol] | several | - | k141_60_378 or k141_98_46 | -
Chloride ion transport in via diffusion (periplasm) | Chloride [periplasm] -> Chloride [cytosol] | several | - | k141_60_378 | -
Cobalt (Co+2) ABC transporter (periplasm) | ATP [cytosol] + Co2+ [cytosol] + H2O [cytosol] -> ADP [cytosol] + Co2+ [periplasm] + H+ [cytosol] + Phosphate [cytosol] | several | - | k141_26_67 or (k141_118_221 and k141_60_288) | -
Cobalt transport in via permease (no H+) | Co2+ [periplasm] -> Co2+ [cytosol] | several | - | k141_118_81 or k141_34_167 or k141_78_33 | -
Cobalt (Co+2) transport out via proton antiport (periplasm) | Co2+ [cytosol] + H+ [periplasm] -> Co2+ [periplasm] + H+ [cytosol] | several | - | k141_41_152 or k141_71_45 | -
Cobalt II transport via ABC system periplasm I | ATP [cytosol] + Co2+ [periplasm] + H2O [cytosol] -> ADP [cytosol] + Co2+ [cytosol] + H+ [cytosol] + Phosphate [cytosol] | several | - | k141_118_221 or k141_96_52 or (k141_118_221 and k141_60_288) | -
Potassium ABC transporter (periplasm) | ATP [cytosol] + H2O [cytosol] + Potassium [periplasm] -> ADP [cytosol] + H+ [cytosol] + Potassium [cytosol] + Phosphate [cytosol] | several | 3.6.3.10, 3.6.3.12 | (k141_41_100 and k141_41_101 and k141_41_102) or (k141_41_100 and k141_41_101 and k141_41_102 and k141_41_99) | -
Potassium transport out via proton antiport (periplasm) | H+ [periplasm] + Potassium [cytosol] -> H+ [cytosol] + Potassium [periplasm] | several | - | k141_124_27 or k141_18_69 or k141_26_183 or k141_34_21 or k141_34_53 or k141_56_45 or k141_98_150 | -
Potassium transport in via proton symport (periplasm) | H+ [periplasm] + Potassium [periplasm] -> H+ [cytosol] + Potassium [cytosol] | several | - | k141_14_37 or k141_34_84 or k141_7_83 or (k141_14_37 and k141_34_128) or (k141_14_37 and k141_78_2) or (k141_14_37 and k141_34_128 and k141_34_199) or (k141_14_37 and k141_34_128 and k141_78_2) | -
Manganese (Mn+2) transport out via proton antiport (periplasm) | H+ [periplasm] + Manganese [cytosol] -> H+ [cytosol] + Manganese [periplasm] | several | - | k141_41_152 or k141_71_45 | -
Manganese transport in via permease (no H+) | Manganese [periplasm] -> Manganese [cytosol] | several | - | k141_118_81 | -
Manganese Mn2 transport via ABC system periplasm | ATP [cytosol] + H2O [cytosol] + Manganese [periplasm] -> ADP [cytosol] + H+ [cytosol] + Manganese [cytosol] + Phosphate [cytosol] | several | 3.6.3.35 | k141_60_110 or (k141_60_109 and k141_9_73) or (k141_9_72 and k141_9_73 and k141_9_74) or (k141_9_72 and k141_9_73 and k141_9_74 and k141_9_75) | -
Nickle (Ni+2) ABC transporter (periplasm) | ATP [cytosol] + H2O [cytosol] + Nickel [cytosol] -> ADP [cytosol] + H+ [cytosol] + Nickel [periplasm] + Phosphate [cytosol] | several | 3.6.3.24 | k141_26_55 or k141_26_56 or k141_26_67 | -
Nickel (+2) transport in via permease (no H+) | Nickel [periplasm] -> Nickel [cytosol] | several | - | k141_34_167 or k141_78_33 | -
Nickle (Ni+2) transport out via proton antiport (periplasm) | H+ [periplasm] + Nickel [cytosol] -> H+ [cytosol] + Nickel [periplasm] | several | - | k141_41_152 or k141_71_45 | -
Nickel transport via ABC system (uptake, periplasm) | ATP [cytosol] + H2O [cytosol] + Nickel [periplasm] -> ADP [cytosol] + H+ [cytosol] + Nickel [cytosol] + Phosphate [cytosol] | several | 3.6.3.24 | k141_102_138 or k141_26_59 or (k141_118_221 and k141_60_288) or (k141_26_55 and k141_26_56 and k141_26_57 and k141_26_58 and k141_26_59) | -
Nitrite transport in via proton symport, reversible (periplasm) | H+ [periplasm] + Nitrite [periplasm] -> H+ [cytosol] + Nitrite [cytosol] | several | - | k141_124_96 or k141_22_28 or k141_26_166 or k141_34_61 | -
Nitrate transport in via nitrite antiport (periplasm) | Nitrite [cytosol] + Nitrate [periplasm] -> Nitrite [periplasm] + Nitrate [cytosol] | several | - | k141_22_28 or k141_34_61 | -
Zinc (Zn+2) ABC transporter, efflux (periplasm) | ATP [cytosol] + H2O [cytosol] + Zinc [cytosol] -> ADP [cytosol] + H+ [cytosol] + Phosphate [cytosol] + Zinc [periplasm] | several | 3.6.3.5 | k141_26_67 | -
Zinc transport in via permease (no H+) | Zinc [periplasm] -> Zinc [cytosol] | several | - | k141_118_81 | -
Zinc (Zn+2) transport out via proton antiport (periplasm) | H+ [periplasm] + Zinc [cytosol] -> H+ [cytosol] + Zinc [periplasm] | several | - | k141_41_152 or k141_71_45 | -
Zinc (Zn+2) transport via ABC system (periplasm) | ATP [cytosol] + H2O [cytosol] + Zinc [periplasm] -> ADP [cytosol] + H+ [cytosol] + Phosphate [cytosol] + Zinc [cytosol] | several | 3.6.3.5 | k141_60_110 or (k141_60_109 and k141_60_111) or (k141_60_109 and k141_9_73) or (k141_60_109 and k141_60_110 and k141_60_111) | -

Subsystem: Inorganic Ion Transport and Metabolism